Organism: Bos taurus
Category: Metabolite Pathway / Metabolic
Propagated by homology from SMP0017030

Description
A triglyceride (TG, triacylglycerol, TAG, or triacylglyceride) is an ester derived from glycerol and three fatty acids. Triglycerides are the main constituents of body fat in humans and other animals, as well as vegetable fat. They are also present in the blood to enable the bidirectional transference of adipose fat and blood glucose from the liver, and are a major component of human skin oils. (Wikipedia) De novo biosynthesis of triglycerides is also known as the phosphatidic acid pathway, and it is mainly associated with the liver and adipose tissue. All membrane-localized enzymes are coloured dark green in the image. First, dihydroxyacetone phosphate (or glycerone phosphate) from glycolysis is used by the cytosolic enzyme glycerol-3-phosphate dehydrogenase [NAD(+)] to synthesize sn-glycerol 3-phosphate. Second, the mitochondrial outer membrane enzyme glycerol-3-phosphate acyltransferase esterifies an acyl-group to the sn-1 position of sn-glycerol 3-phosphate to form 1-acyl-sn-glycerol 3-phosphate (lysophosphatidic acid or LPA). The next three steps are localized to the endoplasmic reticulum membrane. The enzyme 1-acyl-sn-glycerol-3-phosphate acyltransferase converts LPA into phosphatidic acid (1,2-diacyl-sn-glycerol 3-phosphate) by esterifying an acyl-group to the sn-2 position of the glycerol backbone. Next, magnesium-dependent phosphatidate phosphatase catalyzes the conversion of phosphatidic acid into diacylglycerol. Last, the enzyme diacylglycerol O-acyltransferase synthesizes triacylglycerol from diacylglycerol and a fatty acyl-CoA.

Reactions among these elements
1. Dihydroxyacetone phosphate + NADH => Glycerol 3-phosphate + NAD; enzyme: Glycerol-3-phosphate dehydrogenase [NAD(+)], cytoplasmic (GPD1)
2. Pentadecanoyl-CoA + Glycerol 3-phosphate => Coenzyme A + LysoPA(15:0/0:0); enzyme: Glycerol-3-phosphate acyltransferase (GNPAT), glycerol-3-phosphate acyltransferase
3. LysoPA(15:0/0:0) + Eicosanoyl-CoA => Coenzyme A + PA(15:0/20:0); enzyme: 1-Acyl-sn-glycerol-3-phosphate acyltransferase (AGPAT1)
4. PA(15:0/20:0) + Water => DG(15:0/20:0/0:0) + Phosphate; enzyme: Phosphatidate phosphatase
5. DG(15:0/20:0/0:0) + Palmitoleyl-CoA => TG(15:0/20:0/16:1(9Z)) + Coenzyme A; enzyme: Diacylglycerol O-acyltransferase

Proteins
Glycerol-3-phosphate dehydrogenase [NAD(+)], cytoplasmic (GPD1, Q5EA88)

Metabolites
Coenzyme A; DG(15:0/20:0/0:0); Dihydroxyacetone phosphate; Eicosanoyl-CoA; Glycerol 3-phosphate; Hydrogen Ion; LysoPA(15:0/0:0); NAD; NADH; PA(15:0/20:0); Palmitoleyl-CoA; Pentadecanoyl-CoA; Phosphate; TG(15:0/20:0/16:1(9Z)); Water

References
PMID 16305752, PMID 16276094, PMID 11860120, PMID 19393038, PMID 11827942, PMID 12077321

Pathway: De Novo Triacylglycerol Biosynthesis TG(15:0/20:0/16:1(9Z)) (SMP0151454)